# Biosynthesis of nucleotide sugars - Cereibacter azotoformans
KEGG pathway cazt01250
Organism: Cereibacter azotoformans (Prokaryotes > Bacteria > Alphaproteobacteria > Cereibacter)
Derived from the reference map by orthology, which does not show that the pathway is active here.
Class: Pathway map

[UDP-MurNAc biosynthesis, Fru-6P => UDP-MurNAc (module M00995, complete in this genome)]
(1) D-Fructose 6-phosphate => D-Glucosamine 6-phosphate. L-Glutamine + D-Fructose 6-phosphate <=> L-Glutamate + D-Glucosamine 6-phosphate (R00768, EC 2.6.1.16). Catalysed by glutamine---fructose-6-phosphate transaminase (isomerizing): glmS (LV780_08980), glmS (LV780_19670).
(2) D-Glucosamine 6-phosphate => alpha-D-Glucosamine 1-phosphate. alpha-D-Glucosamine 1-phosphate <=> D-Glucosamine 6-phosphate (R02060, EC 5.4.2.10). Catalysed by phosphoglucosamine mutase: glmM (LV780_02965).
(3) alpha-D-Glucosamine 1-phosphate => N-Acetyl-alpha-D-glucosamine 1-phosphate. Acetyl-CoA + alpha-D-Glucosamine 1-phosphate <=> CoA + N-Acetyl-alpha-D-glucosamine 1-phosphate (R05332, EC 2.3.1.157). Catalysed by bifunctional UDP-N-acetylglucosamine pyrophosphorylase / glucosamine-1-phosphate N-acetyltransferase: glmU (LV780_08975).
(4) N-Acetyl-alpha-D-glucosamine 1-phosphate => UDP-N-acetyl-alpha-D-glucosamine. UTP + N-Acetyl-alpha-D-glucosamine 1-phosphate <=> Diphosphate + UDP-N-acetyl-alpha-D-glucosamine (R00416, EC 2.7.7.23). Catalysed by bifunctional UDP-N-acetylglucosamine pyrophosphorylase / glucosamine-1-phosphate N-acetyltransferase: glmU.
(5) UDP-N-acetyl-alpha-D-glucosamine => UDP-N-acetyl-3-(1-carboxyvinyl)-D-glucosamine. Phosphoenolpyruvate + UDP-N-acetyl-alpha-D-glucosamine <=> UDP-N-acetyl-3-(1-carboxyvinyl)-D-glucosamine + Orthophosphate (R00660, EC 2.5.1.7). Catalysed by UDP-N-acetylglucosamine 1-carboxyvinyltransferase: murA (LV780_02665).
(6) UDP-N-acetyl-3-(1-carboxyvinyl)-D-glucosamine => UDP-N-acetylmuramate. UDP-N-acetylmuramate + NAD+ <=> UDP-N-acetyl-3-(1-carboxyvinyl)-D-glucosamine + NADH + H+ (R03191, EC 1.3.1.98). Catalysed by UDP-N-acetylmuramate dehydrogenase: murB (LV780_03205). Alternatively: UDP-N-acetylmuramate + NADP+ <=> UDP-N-acetyl-3-(1-carboxyvinyl)-D-glucosamine + NADPH + H+ (R03192, EC 1.3.1.98). Catalysed by UDP-N-acetylmuramate dehydrogenase: murB.

[dTDP-L-Rha biosynthesis, Glc-1P => dTDP-L-Rha (module M00793, complete in this genome)]
(1) D-Glucose 1-phosphate => dTDP-glucose. dTTP + D-Glucose 1-phosphate <=> Diphosphate + dTDP-glucose (R02328, EC 2.7.7.24). Catalysed by glucose-1-phosphate thymidylyltransferase: rfbA (LV780_19960).
(2) dTDP-glucose => dTDP-4-oxo-6-deoxy-D-glucose. dTDP-glucose <=> dTDP-4-oxo-6-deoxy-D-glucose + H2O (R06513, EC 4.2.1.46). Catalysed by dTDP-glucose 4,6-dehydratase: rfbB (LV780_19945).
(3) dTDP-4-oxo-6-deoxy-D-glucose <=> dTDP-4-dehydro-beta-L-rhamnose (R06514, EC 5.1.3.13). Catalysed by dTDP-4-dehydrorhamnose 3,5-epimerase: rfbC (LV780_09795), rfbC (LV780_19940).
(4) dTDP-4-dehydro-beta-L-rhamnose => dTDP-L-rhamnose. dTDP-L-rhamnose + NADP+ <=> dTDP-4-dehydro-beta-L-rhamnose + NADPH + H+ (R02777, EC 1.1.1.133). Catalysed by dTDP-4-dehydrorhamnose reductase: rfbD (LV780_19955).

[UDP-Glc biosynthesis, Glc => UDP-Glc (module M00549, complete in this genome)]
(1) alpha-D-Glucose => alpha-D-Glucose 6-phosphate. ATP + alpha-D-Glucose <=> ADP + alpha-D-Glucose 6-phosphate (R01786, EC 2.7.1.2). Catalysed by glucokinase: LV780_05365.
(2) alpha-D-Glucose 6-phosphate => D-Glucose 1-phosphate. D-Glucose 1-phosphate <=> alpha-D-Glucose 6-phosphate (R00959, EC 5.4.2.2). Catalysed by phosphoglucomutase: LV780_05325.
(3) D-Glucose 1-phosphate => UDP-glucose. UTP + D-Glucose 1-phosphate <=> Diphosphate + UDP-glucose (R00289, EC 2.7.7.9). Catalysed by UTP--glucose-1-phosphate uridylyltransferase: LV780_08680, galU (LV780_14285), LV780_20055.

[UDP-Xyl/L-Ara biosynthesis, UDP-Glc => UDP-Xyl => UDP-L-Ala (module M00997, complete in this genome)]
(1) UDP-glucose => UDP-glucuronate. UDP-glucose + H2O + 2 NAD+ <=> UDP-glucuronate + 2 NADH + 2 H+ (R00286, EC 1.1.1.22). Catalysed by UDPglucose 6-dehydrogenase: LV780_02600, LV780_20060.
(2) UDP-glucuronate => UDP-D-xylose. UDP-glucuronate <=> UDP-D-xylose + CO2 (R01384, EC 4.1.1.35). Catalysed by UDP-glucuronate decarboxylase: LV780_06065, LV780_11060.
(3) UDP-D-xylose <=> UDP-L-arabinose. UDP-L-arabinose <=> UDP-D-xylose (R01473, EC 5.1.3.5). Catalysed by UDP-arabinose 4-epimerase: galE (LV780_06070).

[GDP-Man biosynthesis, Fru-6P => GDP-Man (module M01000, complete in this genome)]
(1) D-Fructose 6-phosphate <=> D-Mannose 6-phosphate. D-Mannose 6-phosphate <=> D-Fructose 6-phosphate (R00772, EC 5.3.1.8). Catalysed by mannose-1-phosphate guanylyltransferase / mannose-6-phosphate isomerase: LV780_20045.
(2) D-Mannose 6-phosphate <=> D-Mannose 1-phosphate (R01818, EC 5.4.2.8). Catalysed by phosphomannomutase: LV780_20050.
(3) D-Mannose 1-phosphate => GDP-mannose. GTP + D-Mannose 1-phosphate <=> Diphosphate + GDP-mannose (R00885, EC 2.7.7.13). Catalysed by mannose-1-phosphate guanylyltransferase / mannose-6-phosphate isomerase: LV780_20045.

[CMP-KDO biosynthesis, ribulose-5P => CMP-KDO (module M00063, partly present)]
(1) D-Ribulose 5-phosphate => D-Arabinose 5-phosphate. D-Arabinose 5-phosphate <=> D-Ribulose 5-phosphate (R01530, EC 5.3.1.13). Catalysed by arabinose-5-phosphate isomerase: LV780_14165.
(2) D-Arabinose 5-phosphate => 3-Deoxy-D-manno-octulosonate 8-phosphate. 3-Deoxy-D-manno-octulosonate 8-phosphate + Orthophosphate <=> Phosphoenolpyruvate + D-Arabinose 5-phosphate + H2O (R03254, EC 2.5.1.55). Catalysed by 2-dehydro-3-deoxyphosphooctonate aldolase (KDO 8-P synthase): kdsA (LV780_20815).
(3) 3-Deoxy-D-manno-octulosonate 8-phosphate => 3-Deoxy-D-manno-octulosonate. Reaction R03350. No gene is listed for this step.
(4) 3-Deoxy-D-manno-octulosonate => CMP-3-deoxy-D-manno-octulosonate. CTP + 3-Deoxy-D-manno-octulosonate <=> Diphosphate + CMP-3-deoxy-D-manno-octulosonate (R03351, EC 2.7.7.38). Catalysed by 3-deoxy-manno-octulosonate cytidylyltransferase (CMP-KDO synthetase): LV780_14280.

[UDP-MurNAc biosynthesis, anhMurNAc => UDP-MurNAc (module M00996, partly present)]
(1) 1,6-Anhydro-N-acetyl-beta-muramate => N-Acetylmuramic acid 6-phosphate. ATP + 1,6-Anhydro-N-acetyl-beta-muramate + H2O <=> ADP + N-Acetylmuramic acid 6-phosphate (R12755, EC 2.7.1.170). Catalysed by anhydro-N-acetylmuramic acid kinase: LV780_03970.
(2) N-Acetylmuramic acid 6-phosphate => N-Acetylmuramate. Reaction R11785. No gene is listed for this step.
(3) N-Acetylmuramate => N-Acetylmuramic acid alpha-1-phosphate. N-Acetylmuramate + ATP <=> N-Acetylmuramic acid alpha-1-phosphate + ADP (R11024, EC 2.7.1.221). Catalysed by N-acetylmuramate 1-kinase: LV780_13095.
(4) N-Acetylmuramic acid alpha-1-phosphate => UDP-N-acetylmuramate. N-Acetylmuramic acid alpha-1-phosphate + UTP <=> UDP-N-acetylmuramate + Diphosphate (R11025, EC 2.7.7.99). Catalysed by N-acetyl-alpha-D-muramate 1-phosphate uridylyltransferase: LV780_13100.

[Further reactions]
  D-Glucose 1-phosphate => CDP-glucose. CTP + D-Glucose 1-phosphate <=> Diphosphate + CDP-glucose (R00956, EC 2.7.7.33). Catalysed by glucose-1-phosphate cytidylyltransferase: rfbF (LV780_13130).
  CDP-3,6-dideoxy-D-glucose <=> CDP-3,6-dideoxy-D-mannose (R04266, EC 5.1.3.10). Catalysed by CDP-paratose 2-epimerase: LV780_11085.
  N-Acetyl-D-glucosamine => N-Acetyl-D-glucosamine 6-phosphate. ATP + N-Acetyl-D-glucosamine <=> ADP + N-Acetyl-D-glucosamine 6-phosphate (R01201, EC 2.7.1.59). Catalysed by N-acetylglucosamine kinase: LV780_13960.
  UDP-glucuronate <=> UDP-D-galacturonate (R01385, EC 5.1.3.6). Catalysed by UDP-glucuronate 4-epimerase: LV780_19775, LV780_20065.
  UDP-glucose <=> UDP-alpha-D-galactose (R00291, EC 5.1.3.2). Catalysed by UDP-glucose 4-epimerase: galE (LV780_02605), LV780_18525, galE (LV780_19675).
  D-Glucose 1-phosphate => ADP-glucose. ATP + D-Glucose 1-phosphate <=> Diphosphate + ADP-glucose (R00948, EC 2.7.7.27). Catalysed by glucose-1-phosphate adenylyltransferase: glgC (LV780_05310), LV780_10250.
  dTDP-6-deoxy-beta-L-talose <=> dTDP-L-rhamnose (R10279, EC 5.1.3.25). Catalysed by dTDP-L-rhamnose 4-epimerase: LV780_11090.
  alpha-D-Glucose 6-phosphate <=> D-Fructose 6-phosphate (R13199, EC 5.3.1.9). Catalysed by glucose-6-phosphate isomerase: pgi (LV780_07865).
  UDP-glucose => UDP-6-sulfoquinovose. UDP-glucose + Sulfite <=> UDP-6-sulfoquinovose + H2O (R05775, EC 3.13.1.1). Catalysed by UDP-sulfoquinovose synthase: LV780_08665.
  N-Acetyl-D-glucosamine => N-Acetyl-alpha-D-glucosamine 1-phosphate. N-Acetyl-D-glucosamine + ATP <=> N-Acetyl-alpha-D-glucosamine 1-phosphate + ADP (R08968, EC 2.7.1.162, 2.7.1.-). Catalysed by N-acetylmuramate 1-kinase: LV780_13095.
  D-Fructose => D-Fructose 6-phosphate. ATP + D-Fructose <=> ADP + D-Fructose 6-phosphate (R00760, EC 2.7.1.4). Catalysed by fructokinase: LV780_10105.

[Modules complete in this genome]
  UDP-Glc biosynthesis, Glc => UDP-Glc (M00549)
  dTDP-L-Rha biosynthesis, Glc-1P => dTDP-L-Rha (M00793)
  UDP-GlcNAc biosynthesis, prokaryotes, Fru-6P => UDP-GlcNAc (M00909)
  UDP-MurNAc biosynthesis, Fru-6P => UDP-MurNAc (M00995)
  UDP-Xyl/L-Ara biosynthesis, UDP-Glc => UDP-Xyl => UDP-L-Ala (M00997)
  UDP-GlcA/GalA biosynthesis, UDP-Glc => UDP-GlcA => UDP-GalA (M00999)
  GDP-Man biosynthesis, Fru-6P => GDP-Man (M01000)
